One subsystem of 498718.3 (emmamglass/ProbioticsAndWomensHealth), a genome-scale metabolic model of Slackia equolifaciens: 3 reactions and 6 genes.
The model file names no subsystems; reactions are grouped by the subsystem or pathway that their identifiers have in BiGG, VMH, KEGG or MetaCyc, so a group may be only a fragment of its pathway.
Identifiers like kod:HBK84_03605 are KEGG genes, often of other species, which seem to stand in for this genome's matching genes.

1. ALAR, EC 5.1.1.1
   L-Alanine <=> D-Alanine  (cytosol)
   Genes: kod:HBK84_03605 or shi:Shel_07700

2. D-Alanine:poly(ribitol phosphate) ligase (AMP-forming), EC 6.1.1.13
   D-Alanine + (Ribitol phosphate)n + ATP <=> O-D-Alanyl-poly(ribitol phosphate) + PPi + AMP + H+  (cytosol)
   Genes: cgo:Corgl_0447 or rch:RUM_05280

3. ALAALAr, EC 6.3.2.4
   ATP + 2 D-Alanine => ADP + Phosphate + H+ + Ala-Ala  (cytosol)
   Genes: shi:Shel_28460 or haa:A5892_16080

Genes: cgo:Corgl_0447, rch:RUM_05280, kod:HBK84_03605, shi:Shel_07700, shi:Shel_28460, haa:A5892_16080

Subsystem: D-Alanine metabolism